aerobic respiration III (alternative oxidase pathway) in an organism or community that the file does not name
Subsystem of B_wexlerae (DriesClose/Validation-PaRMMoSaHN), a genome-scale metabolic model of an organism or community that the file does not name. It holds 6 reactions and 3 genes.

1. fumarate reductase (rxn08527_c0), EC 1.3.5.1
   Fumarate + Menaquinol 8 => Succinate + Menaquinone 8  (cytosol)
   Genes: (KMAKEL_05360 or KMAKEL_16890) and KMAKEL_10790

2. fumarate reductase complex (i.e. FRD, involved in anaerobic respiration, repressed in aerobic respiration) (rxn09272_c0), EC 1.3.5.1
   Succinate + Ubiquinone-8 => Fumarate + Ubiquinol-8  (cytosol)
   Genes: KMAKEL_05360 or KMAKEL_16890

3. fumarate reductase (rxn08528_c0), EC 1.3.5.1
   Fumarate + 2-Demethylmenaquinol 8 => Succinate + 2-Demethylmenaquinone 8  (cytosol)
   Genes: (KMAKEL_05360 or KMAKEL_16890) and KMAKEL_10790

4. Succinic dehydrogenase (rxn09417_c0), EC 1.3.5.1
   Succinate + Ubiquinone-6 => Fumarate + Ubiquinol-6  (cytosol)
   Genes: KMAKEL_05360 or KMAKEL_16890

5. succinate dehydrogenase (menaquinol 7:0 proton) (rxn13706_c0), EC 1.3.5.1
   Fumarate [cytosol] + mql7 [extracellular space] <=> Succinate [cytosol] + Menaquinone 7 [extracellular space]
   Genes: (KMAKEL_05360 or KMAKEL_16890) and KMAKEL_10790

6. succinate dehydrogenase (methylmenaquinol 7: 0proton) (rxn13707_c0), EC 1.3.5.1
   Fumarate [cytosol] + methymenaquinol 7 [extracellular space] => Succinate [cytosol] + methylmenaquinone 7 [extracellular space]
   Genes: (KMAKEL_05360 or KMAKEL_16890) and KMAKEL_10790